No description (dengxiao01/model_contorl): Reactions with no subsystem
Organism: Yarrowia lipolytica CLIB122
84 reactions and 99 genes.

1. mnxr113436, EC 1.1.1.85
   NADH + CO2 + 4-methyl-2-oxopentanoate <=> (2R,3S)-3-isopropylmalate + NAD(+)  (generic compartment 1)
   Genes: LEU2;YALI0C00407g

2. mnxr165397, EC 1.3.1.9
   a (2E)-enoyl-[ACP] + NADH <=> a 2,3-saturated acyl-[ACP] + NAD(+)  (generic compartment 1)
   Genes: FAS1;YALI0B15059g

3. mnxr166219, EC 1.3.1.10, 1.3.1.104, 1.3.1.39
   a (2E)-enoyl-[ACP] + NADPH <=> a 2,3-saturated acyl-[ACP] + NADP(+)  (generic compartment 1)
   Genes: ETR1;YALI0C19624g

4. mnxr118245, EC 1.1.1.270
   NADP(+) + a 3beta-hydroxysteroid <=> a 3-oxosteroid + NADPH  (generic compartment 1)
   Genes: ERG27;YALI0B17644g

5. mnxr166087, EC 1.8.1.9
   [thioredoxin]-dithiol + NADP(+) <=> [thioredoxin]-disulfide + NADPH  (generic compartment 1)
   Genes: TRR1;YALI0D27126g

6. mnxr169265, EC 1.1.1.330
   a very-long-chain 3-oxoacyl-CoA + NADPH <=> NADP(+) + a (3R)-3-hydroxyacyl-CoA  (generic compartment 1)
   Genes: YALI0A06787g

7. mnxr170043, EC 1.3.1.89
   5,6-dihydrouridine(47) in tRNA + NADP(+) <=> uridine(47) in tRNA + NADPH  (generic compartment 1)
   Genes: DUS3;YALI0E26048g

8. mnxr170044, EC 1.3.1.89
   5,6-dihydrouridine(47) in tRNA + NAD(+) <=> uridine(47) in tRNA + NADH  (generic compartment 1)
   Genes: DUS3;YALI0E26048g

9. mnxr165428, EC 1.1.1.1
   NADH + a ketone <=> a secondary alcohol + NAD(+)  (generic compartment 1)
   Genes: ADH2;YALI0E17787g

10. mnxr166257
   a ubiquinone + NADH <=> a ubiquinol + NAD(+)  (generic compartment 1)
   Genes: NDH2;YALI0F25135g

11. mnxr168816, EC 1.6.5.11, 1.6.5.2, 1.6.5.9
   NADH + a quinone <=> a quinol + NAD(+)  (generic compartment 1)
   Genes: NDH2;YALI0F25135g

12. mnxr168920, EC 1.6.2.2
   2 [Fe(II)-cytochrome b5] + NAD(+) <=> 2 [Fe(III)-cytochrome b5] + NADH  (generic compartment 1)
   Genes: MCR1;YALI0D11330g or CBR1;YALI0D04983g

13. mnxr170560, EC 2.4.2.60
   [ADP-thiazole synthase]-L-cysteine + glycine + NAD(+) <=> [ADP-thiazole synthase]-dehydroalanine + nicotinamide + ADP-5-ethyl-4-methylthiazole-2-carboxylate + 3 H2O  (generic compartment 1)
   Genes: THI4;YALI0A09768g

14. mnxr171576
   a 5'-end phospho-ribonucleoside in mRNA + NAD(+) <=> a 5'-end NAD(+)-phospho-ribonucleoside in mRNA + H2O  (generic compartment 1)
   Genes: RAI1;YALI0E28490g

15. mnxr148151, EC 3.1.4.37
   a nucleoside 2',3'-cyclic phosphate + H2O <=> a nucleoside 2'-phosphate  (generic compartment 1)
   Genes: CPD1;YALI0A20295g

16. mnxr165395, EC 2.7.11.23
   [DNA-directed RNA polymerase] + ATP <=> phospho-[DNA-directed RNA polymerase] + ADP  (generic compartment 1)
   Genes: BUR1;YALI0D22935g or SSN3;CDK8;YALI0C10967g

17. mnxr165423, EC 3.1.3.48
   L-tyrosyl-[protein] + phosphate <=> O-phospho-L-tyrosyl-[protein] + H2O  (generic compartment 1)
   Genes: OCA1;YALI0E22880g

18. mnxr165440, EC 3.1.3.33
   a 5'-end diphospho-(purine-ribonucleoside) in mRNA + phosphate <=> a 5'-end triphospho-(purine-ribonucleoside) in mRNA + H2O  (generic compartment 1)
   Genes: CET1;YALI0F07865g

19. mnxr165464, EC 7.1.1.9
   4 [Fe(II)cytochrome c] + O2 <=> 4 [Fe(III)cytochrome c] + 2 H2O  (generic compartment 1)
   Genes: COX1 or COX2 or COX3

20. mnxr165814, EC 1.11.1.5
   2 [Fe(II)cytochrome c] + H2O2 <=> 2 [Fe(III)cytochrome c] + 2 H2O  (generic compartment 1)
   Genes: YALI0D04268g or CCP1;YALI0F20504g

21. mnxr165582, EC 4.2.1.59
   a (2E)-enoyl-[ACP] + H2O <=> a (3R)-hydroxyacyl-[ACP]  (generic compartment 1)
   Genes: FAS1;YALI0B15059g

22. mnxr165632, EC 2.4.1.142
   beta-D-Man-(1->4)-beta-D-GlcNAc-(1->4)-alpha-D-GlcNAc-diphosphodolichol + GDP <=> N,N'-diacetylchitobiosyl diphosphodolichol + GDP-alpha-D-mannose  (generic compartment 1)
   Genes: ALG1;YALI0E34133g

23. mnxr166269, EC 2.4.1.141
   N-acetyl-alpha-D-glucosaminyl-diphosphodolichol + UDP-N-acetyl-alpha-D-glucosamine <=> N,N'-diacetylchitobiosyl diphosphodolichol + UDP  (generic compartment 1)
   Genes: ALG13;YALI0E33275g

24. mnxr166581, EC 2.4.1.132
   beta-D-Man-(1->4)-beta-D-GlcNAc-(1->4)-alpha-D-GlcNAc-diphosphodolichol + GDP-alpha-D-mannose <=> alpha-D-Man-(1->3)-beta-D-Man-(1->4)-beta-D-GlcNAc-(1->4)-alpha-D-GlcNAc-diphosphodolichol + GDP  (generic compartment 1)
   Genes: ALG2;YALI0E31797g

25. mnxr166582, EC 2.4.1.257
   alpha-D-Man-(1->3)-beta-D-Man-(1->4)-beta-D-GlcNAc-(1->4)-alpha-D-GlcNAc-diphosphodolichol + GDP-alpha-D-mannose <=> alpha-D-Man-(1->3)-[alpha-D-Man-(1->6)]-beta-D-Man-(1->4)-beta-D-GlcNAc-(1->4)-alpha-D-GlcNAc-diphosphodolichol + GDP  (generic compartment 1)
   Genes: ALG2;YALI0E31797g

26. mnxr166583, EC 2.4.1.131
   alpha-D-Man-(1->3)-[alpha-D-Man-(1->6)]-beta-D-Man-(1->4)-beta-D-GlcNAc-(1->4)-alpha-D-GlcNAc-diphosphodolichol + 2 GDP-alpha-D-mannose <=> alpha-D-Man-(1->2)-alpha-D-Man-(1->2)-alpha-D-Man-(1->3)-[alpha-D-Man-(1->6)]-beta-D-Man-(1->4)-beta-D-GlcNAc-(1->4)-alpha-D-GlcNAc-diphosphodolichol + 2 GDP  (generic compartment 1)
   Genes: ALG11;YALI0D08558g

27. mnxr165638, EC 3.1.1.96
   tRNA + a D-alpha-amino acid <=> a D-aminoacyl-tRNA + H2O  (generic compartment 1)
   Genes: DTD1;YALI0D25718g

28. mnxr165698, EC 3.1.3.1, 3.1.3.2
   a phosphate monoester + H2O <=> a ribonucleoside + phosphate  (generic compartment 1)
   Genes: PHO2;YALI0D03465g

29. mnxr165710, EC 3.1.1.5
   a 1-acyl-sn-glycero-3-phosphocholine + H2O <=> sn-glycerol 3-phosphocholine + a fatty acid  (generic compartment 1)
   Genes: NTE1;YALI0B11044g

30. mnxr165506, EC 3.1.1.3, 3.1.1.34, 3.1.1.79
   a fatty acid + a diacylglycerol <=> a triacylglycerol + H2O  (generic compartment 1)
   Genes: ATG15;YALI0F06358g or LIP1;YALI0E10659g or LIP3;YALI0B08030g

31. mnxr165742, EC 2.3.1.97
   N-terminal glycyl-[protein] + tetradecanoyl-CoA <=> N-tetradecanoylglycyl-[protein] + CoA  (generic compartment 1)
   Genes: NMT1;YALI0E01078g

32. mnxr165884, EC 6.3.5.7
   L-glutamyl-tRNA(Gln) + L-glutamine + ATP + H2O <=> ADP + L-glutamate + L-Glutaminyl-tRNA(Gln) + phosphate  (generic compartment 1)
   Genes: HER2;YALI0F23441g or PET112;YALI0E09240g or GTF1;YALI0B23386g

33. mnxr165918, EC 2.7.11.1, 2.7.11.11, 2.7.11.12, 2.7.11.13, 2.7.11.17, 2.7.11.21, 2.7.11.22, 2.7.11.24, 2.7.11.25, 2.7.12.1, 2.7.12.2
   O-phospho-L-seryl-[protein] + ADP <=> L-seryl-[protein] + ATP  (generic compartment 1)
   Genes: ATG1;YALI0D25388g or TEL1;YALI0D03888g or BUD32;YALI0F09471g or BUR1;YALI0D22935g or CBK1;YALI0B04268g or HOG1;YALI0E25135g or IPL1;YALI0E34375g or PHO85;YALI0D25190g or SSN3;CDK8;YALI0C10967g or STE20;YALI0F00572g

34. mnxr166103, EC 3.1.3.16
   O-phospho-L-seryl-[protein] + H2O <=> L-seryl-[protein] + phosphate  (generic compartment 1)
   Genes: SSU72;YALI0F18194g

35. mnxr165995, EC 3.3.2.10
   an ethanediol <=> an epoxide + H2O  (generic compartment 1)
   Genes: YALI0F00396g

36. mnxr166009, EC 3.1.2.22
   L-cysteinyl-[protein] + hexadecanoate <=> S-hexadecanoyl-L-cysteinyl-[protein] + H2O  (generic compartment 1)
   Genes: YALI0A18337g

37. mnxr167195, EC 2.3.1.225
   L-cysteinyl-[protein] + hexadecanoyl-CoA <=> S-hexadecanoyl-L-cysteinyl-[protein] + CoA  (generic compartment 1)
   Genes: AKR1;YALI0E21780g or ERF2;YALI0D21670g or PFA3;YALI0E23177g or PFA4;YALI0D26345g or PFA5;YALI0E01804g or SWF1;YALI0B01606g

38. mnxr166314, EC 3.6.1.9
   diphosphate + a ribonucleoside 5'-phosphate <=> a ribonucleoside 5'-triphosphate + H2O  (generic compartment 1)
   Genes: HAM1;YALI0B22924g

39. mnxr166588, EC 2.4.1.256
   alpha-D-Glc-(1->3)-alpha-D-Glc-(1->3)-alpha-D-Man-(1->2)-alpha-D-Man-(1->2)-alpha-D-Man-(1->3)-[alpha-D-Man-(1->2)-alpha-D-Man-(1->3)-[alpha-D-Man-(1->2)-alpha-D-Man-(1->6)]-alpha-D-Man-(1->6)]-beta-D-Man-(1->4)-beta-D-GlcNAc-(1->4)-alpha-D-GlcNAc-diphosphodolichol + dolichyl beta-D-glucosyl phosphate <=> alpha-D-Glc-(1->2)-alpha-D-Glc-(1->3)-alpha-D-Glc-(1->3)-alpha-D-Man-(1->2)-alpha-D-Man-(1->2)-alpha-D-Man-(1->3)-[alpha-D-Man-(1->2)-alpha-D-Man-(1->3)-[alpha-D-Man-(1->2)-alpha-D-Man-(1->6)]-alpha-D-Man-(1->6)]-beta-D-Man-(1->4)-beta-D-GlcNAc-(1->4)-alpha-D-GlcNAc-diphosphodolichol + dolichyl phosphate  (generic compartment 1)
   Genes: ALG10;YALI0B17226g

40. mnxr166859, EC 2.5.1.46
   [eIF5A protein]-L-lysine + spermidine <=> [eIF5A protein]-deoxyhypusine + propane-1,3-diamine  (generic compartment 1)
   Genes: DYS1;YALI0B00726g

41. mnxr165646, EC 1.14.99.29
   [eIF5A protein]-deoxyhypusine + AH2 + O2 <=> [eIF5A protein]-hypusine + A + H2O  (generic compartment 1)
   Genes: LIA1;YALI0A08129g

42. mnxr167256, EC 2.3.1.234
   adenosine(37) in tRNA + L-threonylcarbamoyladenylate <=> N(6)-L-threonylcarbamoyladenosine(37) in tRNA + AMP  (generic compartment 1)
   Genes: KAE1;YALI0C05280g

43. mnxr167556, EC 1.3.3.6
   a (2E)-enoyl-CoA + H2O2 <=> a 2,3-saturated acyl-CoA + O2  (generic compartment 1)
   Genes: POX1;ACO1;YALI0E32835g or POX2;ACO2;YALI0F10857g or POX3;ACO3;YALI0D24750g

44. mnxr168055, EC 2.3.1.38
   acetyl-[ACP] + CoA <=> holo-[ACP] + acetyl-CoA  (generic compartment 1)
   Genes: FAS1;YALI0B15059g

45. mnxr165701, EC 3.1.2.14
   holo-[ACP] + (9Z)-octadecenoate <=> (9Z)-octadecenoyl-[ACP] + H2O  (generic compartment 1)
   Genes: FAS1;YALI0B15059g

46. mnxr168056, EC 2.3.1.39
   holo-[ACP] + malonyl-CoA <=> CoA + carboxyacetyl-[acyl-carrier protein]  (generic compartment 1)
   Genes: FAS1;YALI0B15059g

47. mnxr166159, EC 2.3.1.16
   acetyl-CoA + an acyl-CoA <=> CoA + a 3-oxoacyl-CoA  (generic compartment 1)
   Genes: POT1;YALI0E18568g

48. mnxr168774, EC 2.3.1.48
   N(6)-acetyl-L-lysyl-[protein] + CoA <=> L-lysyl-[protein] + acetyl-CoA  (generic compartment 1)
   Genes: ESA1;YALI0E04675g or GCN5;YALI0E02772g or HAT1;YALI0C11231g

49. mnxr168550, EC 3.6.1.9
   diphosphate + a 2'-deoxyribonucleoside 5'-phosphate <=> a 2'-deoxyribonucleoside 5'-triphosphate + H2O  (generic compartment 1)
   Genes: HAM1;YALI0B22924g

50. mnxr166212, EC 2.7.7.31, 2.7.7.49, 2.7.7.7
   DNA(n) + a 2'-deoxyribonucleoside 5'-triphosphate <=> DNA(n+1) + diphosphate  (generic compartment 1)
   Genes: POL2;YALI0E26367g

51. mnxr168913, EC 2.7.11.1, 2.7.11.11, 2.7.11.12, 2.7.11.13, 2.7.11.17, 2.7.11.21, 2.7.11.22, 2.7.11.24, 2.7.11.25, 2.7.12.1, 2.7.12.2
   L-threonyl-[protein] + ATP <=> O-phospho-L-threonyl-[protein] + ADP  (generic compartment 1)
   Genes: ATG1;YALI0D25388g or TEL1;YALI0D03888g or BUD32;YALI0F09471g or BUR1;YALI0D22935g or CBK1;YALI0B04268g or HOG1;YALI0E25135g or IPL1;YALI0E34375g or PHO85;YALI0D25190g or SSN3;CDK8;YALI0C10967g or STE20;YALI0F00572g

52. mnxr168975, EC 3.1.3.16
   L-threonyl-[protein] + phosphate <=> O-phospho-L-threonyl-[protein] + H2O  (generic compartment 1)
   Genes: SSU72;YALI0F18194g

53. mnxr169240, EC 3.1.1.89
   [phosphatase 2A protein]-C-terminal L-leucine + methanol <=> [phosphatase 2A protein]-C-terminal L-leucine methyl ester + H2O  (generic compartment 1)
   Genes: PPE1;YALI0A20086g

54. mnxr169239, EC 2.1.1.233
   [phosphatase 2A protein]-C-terminal L-leucine + (S)-S-adenosyl-L-methionine <=> [phosphatase 2A protein]-C-terminal L-leucine methyl ester + S-adenosyl-L-homocysteine  (generic compartment 1)
   Genes: PPM1;YALI0D12881g

55. mnxr165448, EC 2.1.1.17
   (S)-S-adenosyl-L-methionine + a 1,2-diacyl-sn-glycero-3-phosphoethanolamine <=> S-adenosyl-L-homocysteine + 1,2-diacyl-sn-glycero-3-phospho-N-methylethanolamine  (generic compartment 1)
   Genes: CHO2;YALI0E06061g

56. mnxr166788, EC 2.1.1.225
   cytidine(4) in tRNA(Pro) + (S)-S-adenosyl-L-methionine <=> 2'-O-methylcytidine(4) in tRNA(Pro) + S-adenosyl-L-homocysteine  (generic compartment 1)
   Genes: TRM13;YALI0E27137g

57. mnxr167225, EC 2.1.1.228
   guanosine(37) in tRNA + (S)-S-adenosyl-L-methionine <=> N(1)-methylguanosine(37) in tRNA + S-adenosyl-L-homocysteine  (generic compartment 1)
   Genes: TRM5;YALI0D05489g

58. mnxr167226, EC 2.1.1.290
   7-[(3S)-3-amino-3-carboxypropyl]wyosine(37) in tRNA(Phe) + (S)-S-adenosyl-L-methionine <=> 7-[(3S)-(3-amino-3-methoxycarbonyl)propyl]wyosine(37) in tRNA(Phe) + S-adenosyl-L-homocysteine  (generic compartment 1)
   Genes: PPM2;TYW4;YALI0E33209g

59. mnxr167270, EC 2.3.1.231
   7-[(3S)-(3-amino-3-methoxycarbonyl)propyl]wyosine(37) in tRNA(Phe) + (S)-S-adenosyl-L-methionine + CO2 <=> wybutosine(37) in tRNA(Phe) + S-adenosyl-L-homocysteine  (generic compartment 1)
   Genes: PPM2;TYW4;YALI0E33209g

60. mnxr168200, EC 2.1.1.314
   diphthine methyl ester-[translation elongation factor 2] + 4 S-adenosyl-L-homocysteine <=> 2-[(3S)-amino-3-carboxypropyl]-L-histidyl-[translation elongation factor 2] + 4 (S)-S-adenosyl-L-methionine  (generic compartment 1)
   Genes: DPH5;YALI0F17138g

61. mnxr167204, EC 2.5.1.108
   L-histidyl-[translation elongation factor 2] + (S)-S-adenosyl-L-methionine <=> 2-[(3S)-amino-3-carboxypropyl]-L-histidyl-[translation elongation factor 2] + S-methyl-5'-thioadenosine  (generic compartment 1)
   Genes: DPH1;YALI0F22055g or DPH2;YALI0A19954g

62. mnxr165815, EC 2.8.1.8
   2 oxidized [2Fe-2S]-[ferredoxin] + [[Fe-S] cluster scaffold protein carrying a second [4Fe-4S](2+) cluster] + N(6)-octanoyl-L-lysyl-[protein] + 2 (S)-S-adenosyl-L-methionine <=> 2 reduced [2Fe-2S]-[ferredoxin] + (R)-N(6)-dihydrolipoyl-L-lysyl-[protein] + [[Fe-S] cluster scaffold protein] + 2 5'-deoxyadenosine + 2 hydrogen sulfide + 4 Fe(3+) + 2 L-methionine  (generic compartment 1)
   Genes: YALI0E10571g

63. mnxr168206, EC 2.1.1.33
   N(7)-methylguanosine(46) in tRNA + S-adenosyl-L-homocysteine <=> guanosine(46) in tRNA + (S)-S-adenosyl-L-methionine  (generic compartment 1)
   Genes: TRM8;YALI0B19558g

64. mnxr168223, EC 2.1.1.183
   adenosine(1779)/adenosine(1780) in 18S rRNA + 4 (S)-S-adenosyl-L-methionine <=> N(6)-dimethyladenosine(1779)/N(6)-dimethyladenosine(1780) in 18S rRNA + 4 S-adenosyl-L-homocysteine  (generic compartment 1)
   Genes: DIM1;YALI0E00770g

65. mnxr168269, EC 2.1.1.211
   uridine(44) in tRNA(Ser) + (S)-S-adenosyl-L-methionine <=> 2'-O-methyluridine(44) in tRNA(Ser) + S-adenosyl-L-homocysteine  (generic compartment 1)
   Genes: TRM44;YALI0D25212g

66. mnxr168280, EC 2.1.1.220
   adenosine(58) in tRNA + (S)-S-adenosyl-L-methionine <=> N(1)-methyladenosine(58) in tRNA + S-adenosyl-L-homocysteine  (generic compartment 1)
   Genes: TRM61;YALI0F22737g

67. mnxr168281, EC 2.1.1.221
   guanosine(9) in tRNA + (S)-S-adenosyl-L-methionine <=> N(1)-methylguanosine(9) in tRNA + S-adenosyl-L-homocysteine  (generic compartment 1)
   Genes: TRM10;YALI0F12771g

68. mnxr168290, EC 2.1.1.225
   cytidine(4) in tRNA(Gly)(GCC) + (S)-S-adenosyl-L-methionine <=> 2'-O-methylcytidine(4) in tRNA(Gly)(GCC) + S-adenosyl-L-homocysteine  (generic compartment 1)
   Genes: TRM13;YALI0E27137g

69. mnxr168291, EC 2.1.1.225
   adenosine(4) in tRNA(His) + (S)-S-adenosyl-L-methionine <=> 2'-O-methyladenosine(4) in tRNA(His) + S-adenosyl-L-homocysteine  (generic compartment 1)
   Genes: TRM13;YALI0E27137g

70. mnxr169252
   a ribonucleotide in rRNA + (S)-S-adenosyl-L-methionine <=> a 2'-O-methylribonucleotide in rRNA + S-adenosyl-L-homocysteine  (generic compartment 1)
   Genes: SPB1;YALI0D09251g

71. mnxr171471, EC 2.1.1.354
   N(6),N(6),N(6)-trimethyl-L-lysyl(4)-[histone H3] + 3 S-adenosyl-L-homocysteine <=> L-lysyl(4)-[histone H3] + 3 (S)-S-adenosyl-L-methionine  (generic compartment 1)
   Genes: SET1;YALI0B14883g

72. mnxr171487, EC 2.1.1.359
   N(6),N(6),N(6)-trimethyl-L-lysyl(36)-[histone H3] + 3 S-adenosyl-L-homocysteine <=> L-lysyl(36)-[histone H3] + 3 (S)-S-adenosyl-L-methionine  (generic compartment 1)
   Genes: set-2;YALI0E18260g

73. mnxr168107, EC 1.14.11.27
   L-lysyl(36)-[histone H3] + 2 CO2 + 2 succinate + 2 formaldehyde <=> N(6),N(6)-dimethyl-L-lysyl(36)-[histone H3] + 2 2-oxoglutarate + 2 O2  (generic compartment 1)
   Genes: JHD1;YALI0E30393g

74. mnxr171488, EC 2.1.1.360
   L-lysyl(79)-[histone H3] + 3 (S)-S-adenosyl-L-methionine <=> N(6),N(6),N(6)-trimethyl-L-lysyl(79)-[histone H3] + 3 S-adenosyl-L-homocysteine  (generic compartment 1)
   Genes: DOT1;YALI0E22715g

75. mnxr194279, EC 2.1.1.372
   L-lysyl(20)-[histone H4] + 3 (S)-S-adenosyl-L-methionine <=> N(6),N(6),N(6)-trimethyl-L-lysyl(20)-[histone H4] + 3 S-adenosyl-L-homocysteine  (generic compartment 1)
   Genes: SET9;YALI0E21802g

76. mnxr194696, EC 2.1.1.56
   (S)-S-adenosyl-L-methionine + a 5'-end (5'-triphosphoguanosine)-(ribonucleoside) in mRNA <=> S-adenosyl-L-homocysteine + a 5'-end (N(7)-methyl 5'-triphosphoguanosine)-ribonucleoside in mRNA  (generic compartment 1)
   Genes: ABD1;YALI0C13618g

77. mnxr169619
   uridine in snRNA <=> pseudouridine in snRNA  (generic compartment 1)
   Genes: PUS1;YALI0C12749g

78. mnxr170128, EC 3.1.1.96
   glycyl-tRNA(Ala) + H2O <=> tRNA(Ala) + glycine  (generic compartment 1)
   Genes: DTD1;YALI0D25718g

79. mnxr170314
   a uridine in tRNA <=> a pseudouridine in tRNA  (generic compartment 1)
   Genes: PUS1;YALI0C12749g

80. mnxr170762
   a uridine in mRNA <=> a pseudouridine in mRNA  (generic compartment 1)
   Genes: PUS1;YALI0C12749g

81. mnxr171577
   a 5'-end phospho-ribonucleoside in mRNA + (N(7)-methyl 5'-triphospho-guanosine)-adenosine <=> a 5'-end (N(7)-methyl 5'-triphosphoguanosine)-adenosine-phospho-ribonucleoside in mRNA + H2O  (generic compartment 1)
   Genes: RAI1;YALI0E28490g

82. mnxr171578
   a 5'-end phospho-ribonucleoside in mRNA + (N(7)-methyl 5'-triphospho-guanosine)-guanosine <=> a 5'-end (N(7)-methyl 5'-triphosphoguanosine)-guanosine-phospho-ribonucleoside in mRNA + H2O  (generic compartment 1)
   Genes: RAI1;YALI0E28490g

83. mnxr194697, EC 2.7.7.50
   GTP + a 5'-end diphospho-ribonucleoside in mRNA <=> a 5'-end (5'-triphosphoguanosine)-(ribonucleoside) in mRNA + diphosphate  (generic compartment 1)
   Genes: CEG1;YALI0E02904g

84. reac80699395
   [protein]-peptidylproline (omega=0) <=> [protein]-peptidylproline (omega=180)  (generic compartment 1)
   Genes: CWC27;YALI0A18568g or FPR2;YALI0A19602g or FPR3;YALI0E27808g or FPR1;YALI0B10450g or CPR2;YALI0E23155g or CPR6;YALI0C16775g or RRD1;YALI0B02772g or RRD2;YALI0E04642g